A KEGG organism pathway
Organism: Plantactinospora sp. BB1 (Prokaryotes > Bacteria > Actinomycetota > Plantactinospora)
Projected from a reference pathway through KEGG orthologs, so not all of it need apply to this organism.

Reaction sequence 1 (genes listed for only part of it)
1) p-Xylene => 4-Methylbenzyl alcohol. Reaction R05288. No gene is listed for this step.
2) 4-Methylbenzyl alcohol => p-Tolualdehyde. 4-Methylbenzyl alcohol + NAD+ <=> p-Tolualdehyde + NADH + H+ (R05282, EC 1.1.1.90). Catalysed by aryl-alcohol dehydrogenase: C6W10_17090.
3) p-Tolualdehyde => Toluate. p-Tolualdehyde + NADP+ + H2O <=> Toluate + NADPH + H+ (R05289, EC 1.2.1.28). Catalysed by benzaldehyde dehydrogenase (NAD): C6W10_03090.
4) New starting compound: o-Xylene => 2-Methylbenzyl alcohol. Reaction R05442. No gene is listed for this step.
5) 2-Methylbenzyl alcohol => 2-Methylbenzaldehyde. 2-Methylbenzyl alcohol + NAD+ <=> 2-Methylbenzaldehyde + NADH + H+ (R05348, EC 1.1.1.90). Catalysed by aryl-alcohol dehydrogenase: C6W10_17090.
6) 2-Methylbenzaldehyde => o-Toluate. 2-Methylbenzaldehyde + NADP+ + H2O <=> o-Toluate + NADPH + H+ (R05663, EC 1.2.1.28). Catalysed by benzaldehyde dehydrogenase (NAD): C6W10_03090.
7) New starting compound: m-Xylene => 3-Methylbenzyl alcohol. Reaction R05443. No gene is listed for this step.
8) 3-Methylbenzyl alcohol => 3-Methylbenzaldehyde. 3-Methylbenzyl alcohol + NAD+ <=> 3-Methylbenzaldehyde + NADH + H+ (R05347, EC 1.1.1.90). Catalysed by aryl-alcohol dehydrogenase: C6W10_17090.
9) 3-Methylbenzaldehyde => m-Methylbenzoate. 3-Methylbenzaldehyde + NADP+ + H2O <=> m-Methylbenzoate + NADPH + H+ (R05664, EC 1.2.1.28). Catalysed by benzaldehyde dehydrogenase (NAD): C6W10_03090.

Reaction sequence 2 (genes listed for only part of it)
1) Toluene => Benzyl alcohol. Reaction R02550. No gene is listed for this step.
2) Benzyl alcohol => Benzaldehyde. Benzyl alcohol + NAD+ <=> Benzaldehyde + NADH + H+ (R01763, EC 1.1.1.90). Catalysed by aryl-alcohol dehydrogenase: C6W10_17090.
3) Benzaldehyde => Benzoate. Benzaldehyde + NAD+ + H2O <=> Benzoate + NADH + H+ (R01419, EC 1.2.1.28). Catalysed by benzaldehyde dehydrogenase (NAD): C6W10_03090.

Further reactions
- trans-Cinnamate => cis-3-(3-Carboxyethenyl)-3,5-cyclohexadiene-1,2-diol. trans-Cinnamate + Oxygen + NADH + H+ <=> cis-3-(3-Carboxyethenyl)-3,5-cyclohexadiene-1,2-diol + NAD+ (R06783, EC 1.14.12.19). Catalysed by 3-phenylpropionate/trans-cinnamate dioxygenase ferredoxin reductase component: C6W10_16230; 3-phenylpropionate/trans-cinnamate dioxygenase ferredoxin component: C6W10_33560.
- 2-Oxo-2,3-dihydrofuran-5-acetate => 3-Oxoadipate. 2-Oxo-2,3-dihydrofuran-5-acetate + H2O <=> 3-Oxoadipate (R02991, EC 3.1.1.24). Catalysed by 3-oxoadipate enol-lactonase: pcaD (C6W10_03040), C6W10_03550.
- 3,4-Dihydroxybenzoate => 3-Carboxy-cis,cis-muconate. 3,4-Dihydroxybenzoate + Oxygen <=> 3-Carboxy-cis,cis-muconate (R01631, EC 1.13.11.3). Catalysed by protocatechuate 3,4-dioxygenase, alpha subunit: pcaG (C6W10_03050); protocatechuate 3,4-dioxygenase, beta subunit: pcaH (C6W10_03055).
- 3-Carboxy-cis,cis-muconate => 2-Carboxy-2,5-dihydro-5-oxofuran-2-acetate. 2-Carboxy-2,5-dihydro-5-oxofuran-2-acetate <=> 3-Carboxy-cis,cis-muconate (R03307, EC 5.5.1.2). Catalysed by 3-carboxy-cis,cis-muconate cycloisomerase: pcaB (C6W10_03045).
- 2-Carboxy-2,5-dihydro-5-oxofuran-2-acetate => 2-Oxo-2,3-dihydrofuran-5-acetate. 2-Carboxy-2,5-dihydro-5-oxofuran-2-acetate <=> 2-Oxo-2,3-dihydrofuran-5-acetate + CO2 (R03470, EC 4.1.1.44). Catalysed by 4-carboxymuconolactone decarboxylase: pcaC (C6W10_03035).
- 4-Hydroxybenzoate => 3,4-Dihydroxybenzoate. 4-Hydroxybenzoate + Oxygen + NADPH + H+ <=> 3,4-Dihydroxybenzoate + NADP+ + H2O (R01298, EC 1.14.13.2). Catalysed by p-hydroxybenzoate 3-monooxygenase: C6W10_03100.
- 3-Hydroxybenzaldehyde => 3-Hydroxybenzoate. 3-Hydroxybenzaldehyde + NAD+ + H2O <=> 3-Hydroxybenzoate + NADH + H+ (R07667, EC 1.2.1.28). Catalysed by benzaldehyde dehydrogenase (NAD): C6W10_03090.
- Phenol => 4-Hydroxybenzoate. 4-Hydroxybenzoate <=> Phenol + CO2 (R01238, EC 4.1.1.61). Catalysed by flavin prenyltransferase: C6W10_28325.
- epsilon-Caprolactone => 6-Hydroxyhexanoic acid. epsilon-Caprolactone + H2O <=> 6-Hydroxyhexanoic acid (R03751, EC 3.1.1.17). Catalysed by gluconolactonase: C6W10_19985.
- Phenylpropanoate => cis-3-(Carboxy-ethyl)-3,5-cyclo-hexadiene-1,2-diol. Phenylpropanoate + Oxygen + NADH + H+ <=> cis-3-(Carboxy-ethyl)-3,5-cyclo-hexadiene-1,2-diol + NAD+ (R06782, EC 1.14.12.19). Catalysed by 3-phenylpropionate/trans-cinnamate dioxygenase ferredoxin reductase component: C6W10_16230; 3-phenylpropionate/trans-cinnamate dioxygenase ferredoxin component: C6W10_33560.
- 1-Hydroxymethylnaphthalene => 1-Naphthaldehyde. 1-Hydroxymethylnaphthalene + NAD+ <=> 1-Naphthaldehyde + NADH + H+ (R06917, EC 1.1.1.1). Catalysed by S-(hydroxymethyl)glutathione dehydrogenase / alcohol dehydrogenase: C6W10_00715; alcohol dehydrogenase, propanol-preferring: C6W10_03215.
- (2-Naphthyl)methanol => 2-Naphthaldehyde. (2-Naphthyl)methanol + NAD+ <=> 2-Naphthaldehyde + NADH + H+ (R06927, EC 1.1.1.1). Catalysed by S-(hydroxymethyl)glutathione dehydrogenase / alcohol dehydrogenase: C6W10_00715; alcohol dehydrogenase, propanol-preferring: C6W10_03215.

This pathway is Degradation of aromatic compounds - Plantactinospora sp. BB1.
KEGG pathway plat01220
Class: Pathway map
